A KEGG organism pathway
Organism: Niallia sp. Kr1 (Prokaryotes > Bacteria > Bacilli > Niallia)
Derived from the reference map by orthology, which does not show that the pathway is active here.
Only part of this genome's gene assignments is listed here.

[Reactions]
* N-Acetyl-D-mannosamine 6-phosphate => N-Acetylneuraminate 9-phosphate. N-Acetylneuraminate 9-phosphate + Orthophosphate <=> N-Acetyl-D-mannosamine 6-phosphate + Phosphoenolpyruvate + H2O (R04435, EC 2.5.1.56). Catalysed by N-acetylneuraminate synthase: neuB (Q5760_22660).
* alpha-D-Glucosamine 1-phosphate => N-Acetyl-alpha-D-glucosamine 1-phosphate. Acetyl-CoA + alpha-D-Glucosamine 1-phosphate <=> CoA + N-Acetyl-alpha-D-glucosamine 1-phosphate (R05332, EC 2.3.1.157). Catalysed by bifunctional UDP-N-acetylglucosamine pyrophosphorylase / glucosamine-1-phosphate N-acetyltransferase: glmU (Q5760_00295).
* N-Acetyl-alpha-D-glucosamine 1-phosphate => UDP-N-acetyl-alpha-D-glucosamine. UTP + N-Acetyl-alpha-D-glucosamine 1-phosphate <=> Diphosphate + UDP-N-acetyl-alpha-D-glucosamine (R00416, EC 2.7.7.23). Catalysed by bifunctional UDP-N-acetylglucosamine pyrophosphorylase / glucosamine-1-phosphate N-acetyltransferase: glmU.
* UDP-N-acetyl-alpha-D-glucosamine => UDP-N-acetyl-3-(1-carboxyvinyl)-D-glucosamine. Phosphoenolpyruvate + UDP-N-acetyl-alpha-D-glucosamine <=> UDP-N-acetyl-3-(1-carboxyvinyl)-D-glucosamine + Orthophosphate (R00660, EC 2.5.1.7). Catalysed by UDP-N-acetylglucosamine 1-carboxyvinyltransferase: murA (Q5760_24305), Q5760_24510.
* D-Glucose 1-phosphate => UDP-glucose. UTP + D-Glucose 1-phosphate <=> Diphosphate + UDP-glucose (R00289, EC 2.7.7.9). Catalysed by UTP--glucose-1-phosphate uridylyltransferase: galU (Q5760_24180).
* N-Acetyl-D-mannosamine => N-Acetylneuraminate. N-Acetylneuraminate + Orthophosphate <=> N-Acetyl-D-mannosamine + Phosphoenolpyruvate + H2O (R01804, EC 2.5.1.56). Catalysed by N-acetylneuraminate synthase: neuB.
* UDP-glucose <=> UDP-alpha-D-galactose (R00291, EC 5.1.3.2). Catalysed by UDP-glucose 4-epimerase: galE (Q5760_22885).

This pathway is Biosynthesis of nucleotide sugars - Niallia sp. Kr1.
KEGG pathway niak01250
Class: Pathway map
